# Cysteine and methionine metabolism - Paenibacillus sp. JNUCC32
KEGG pathway pajn00270
Organism: Paenibacillus sp. JNUCC32 (Prokaryotes > Bacteria > Bacilli > Paenibacillus)
Derived from the reference map by orthology, which does not show that the pathway is active here.
Only part of this genome's gene assignments is listed here.
Class: Metabolism > Amino acid metabolism

## Cysteine biosynthesis, serine => cysteine (module M00021, complete in this genome)
(1) L-Serine <=> O-Acetyl-L-serine. L-Serine + Acetyl-CoA <=> O-Acetyl-L-serine + CoA (R00586, EC 2.3.1.30). Catalysed by serine O-acetyltransferase: cysE (JNUCC32_27965).
(2) O-Acetyl-L-serine + Hydrogen sulfide => L-Cysteine. O-Acetyl-L-serine + Hydrogen sulfide <=> L-Cysteine + Acetate (R00897, EC 2.5.1.47). Catalysed by cysteine synthase: cysK (JNUCC32_24775), cysK (JNUCC32_26600).

## Further reactions
S-Adenosylmethioninamine => 5'-Methylthioadenosine. S-Adenosylmethioninamine + Putrescine <=> 5'-Methylthioadenosine + Spermidine (R01920, EC 2.5.1.16). Catalysed by spermidine synthase: speE (JNUCC32_24570).
5-Methylthio-D-ribose => S-Methyl-5-thio-D-ribose 1-phosphate. ATP + 5-Methylthio-D-ribose <=> ADP + S-Methyl-5-thio-D-ribose 1-phosphate (R04143, EC 2.7.1.100). Catalysed by 5-methylthioribose kinase: JNUCC32_01090.
S-Methyl-5-thio-D-ribose 1-phosphate <=> S-Methyl-5-thio-D-ribulose 1-phosphate (R04420, EC 5.3.1.23). Catalysed by methylthioribose-1-phosphate isomerase: mtnA (JNUCC32_01085).
4-Phospho-L-aspartate => L-Aspartate 4-semialdehyde. L-Aspartate 4-semialdehyde + Orthophosphate + NADP+ <=> 4-Phospho-L-aspartate + NADPH + H+ (R02291, EC 1.2.1.11). Catalysed by aspartate-semialdehyde dehydrogenase: asd (JNUCC32_11805).
L-Homoserine <=> O-Succinyl-L-homoserine. Succinyl-CoA + L-Homoserine <=> CoA + O-Succinyl-L-homoserine (R01777, EC 2.3.1.46). Catalysed by homoserine O-succinyltransferase/O-acetyltransferase: metA (JNUCC32_00460).
L-Homoserine => O-Phospho-L-homoserine. ATP + L-Homoserine <=> ADP + O-Phospho-L-homoserine (R01771, EC 2.7.1.39). Catalysed by homoserine kinase: JNUCC32_17665.
L-Homocysteine => L-Methionine. 5-Methyltetrahydrofolate + L-Homocysteine <=> Tetrahydrofolate + L-Methionine (R00946, EC 2.1.1.13). Catalysed by 5-methyltetrahydrofolate--homocysteine methyltransferase: metH (JNUCC32_13255).
L-Homocysteine => L-Methionine. 5-Methyltetrahydropteroyltri-L-glutamate + L-Homocysteine <=> Tetrahydropteroyltri-L-glutamate + L-Methionine (R04405, EC 2.1.1.14). Catalysed by 5-methyltetrahydropteroyltriglutamate--homocysteine methyltransferase: metE (JNUCC32_11965).
S-Adenosyl-L-methionine => S-Adenosyl-L-homocysteine. S-Adenosyl-L-methionine + DNA cytosine <=> S-Adenosyl-L-homocysteine + 5-Methylcytosine in DNA (R04858, EC 2.1.1.37). Catalysed by DNA (cytosine-5)-methyltransferase 1: dcm (JNUCC32_20165).
L-Homoserine => O-Acetyl-L-homoserine. Acetyl-CoA + L-Homoserine <=> CoA + O-Acetyl-L-homoserine (R01776, EC 2.3.1.31). Catalysed by homoserine O-succinyltransferase/O-acetyltransferase: metA.
Mercaptopyruvate => 3-Mercaptolactate. 3-Mercaptolactate + NAD+ <=> Mercaptopyruvate + NADH + H+ (R03104, EC 1.1.1.27). Catalysed by L-lactate dehydrogenase: JNUCC32_07835.
O-Phospho-L-serine <=> 3-Phosphonooxypyruvate. O-Phospho-L-serine + 2-Oxoglutarate <=> 3-Phosphonooxypyruvate + L-Glutamate (R04173, EC 2.6.1.52). Catalysed by phosphoserine aminotransferase: serC (JNUCC32_00600).
O-Phospho-L-serine => L-Cysteine. O-Phospho-L-serine + Hydrogen sulfide <=> L-Cysteine + Orthophosphate (R07274, EC 2.5.1.47). Catalysed by cysteine synthase: cysK.
(2R)-3-Sulfolactate <=> 3-Sulfopyruvate. (2R)-3-Sulfolactate + NAD+ <=> 3-Sulfopyruvate + NADH + H+ (R07136, EC 1.1.1.37). Catalysed by malate dehydrogenase: mdh (JNUCC32_01335).

## Modules complete in this genome
Cysteine biosynthesis, serine => cysteine (M00021)
Methionine salvage pathway (M00034)
